Folate biosynthesis in an organism or community that the file does not name
Subsystem of bin6.mdl (vicru93/Community-scale-metabolic-modelling-in-AD), a genome-scale metabolic model of an organism or community that the file does not name. It holds 15 reactions and 27 genes.
The model file names no subsystems; reactions are grouped by the subsystem or pathway that their identifiers have in BiGG, VMH, KEGG or MetaCyc, so a group may be only a fragment of its pathway.

reaction | equation | compartment | EC | gene rule | PMID
2-amino-4-hydroxy-6-(D-erythro-1,2,3-trihydroxypropyl)-7,8-dihydropteridine glycolaldehyde-lyase | Dihydroneopterin <=> Glycolaldehyde + 6-hydroxymethyl dihydropterin | cytosol | 4.1.2.25 | bin6.fa_assembly.RAST.CDS.991 and bin6.fa_assembly.RAST.CDS.991_mRNA | -
ATP:2-amino-4-hydroxy-6-hydroxymethyl-7,8-dihydropteridine 6'-pyrophosphotransferase | ATP + 6-hydroxymethyl dihydropterin => AMP + H+ + 2-Amino-4-hydroxy-6-hydroxymethyl-7-8-dihydropteridinediphosphate | cytosol | 2.7.6.3 | bin6.fa_assembly.RAST.CDS.992 and bin6.fa_assembly.RAST.CDS.992_mRNA | -
2-amino-4-hydroxy-6-hydroxymethyl-7,8-dihydropteridine-diphosphate:4-aminobenzoate 2-amino-4-hydroxydihydropteridine-6-methenyltransferase | ABEE + 2-Amino-4-hydroxy-6-hydroxymethyl-7-8-dihydropteridinediphosphate => PPi + H+ + Dihydropteroate | cytosol | 2.5.1.15 | (bin6.fa_assembly.RAST.CDS.990 and bin6.fa_assembly.RAST.CDS.990_mRNA) or (bin6.fa_assembly.RAST.CDS.992 and bin6.fa_assembly.RAST.CDS.992_mRNA) | -
2-amino-4-hydroxy-6-hydroxymethyl-7,8-dihydropteridine:4-aminobenzoate 2-amino-4-hydroxydihydropteridine-6-methenyltransferase | ABEE + 6-hydroxymethyl dihydropterin <=> H2O + Dihydropteroate | cytosol | 2.5.1.15 | (bin6.fa_assembly.RAST.CDS.990 and bin6.fa_assembly.RAST.CDS.990_mRNA) or (bin6.fa_assembly.RAST.CDS.992 and bin6.fa_assembly.RAST.CDS.992_mRNA) | -
7,8-dihydropteroate:L-glutamate ligase (ADP-forming) | ATP + L-Glutamate + Dihydropteroate => ADP + Phosphate + H+ + Dihydrofolate | cytosol | 6.3.2.17, 6.3.2.12 | bin6.fa_assembly.RAST.CDS.593 | -
chorismate:L-glutamine aminotransferase | L-Glutamine + Chorismate <=> L-Glutamate + ADC | cytosol | 2.6.1.85 | bin6.fa_assembly.RAST.CDS.986_mRNA and bin6.fa_assembly.RAST.CDS.985 and bin6.fa_assembly.RAST.CDS.986 and bin6.fa_assembly.RAST.CDS.985_mRNA | -
Tetrahydrofolate:L-glutamate gamma-ligase (ADP-forming) | ATP + L-Glutamate + Tetrahydrofolate => ADP + Phosphate + H+ + THF-L-glutamate | cytosol | 6.3.2.17 | bin6.fa_assembly.RAST.CDS.593 | -
4-amino-4-deoxychorismate pyruvate-lyase | ADC => Pyruvate + H+ + ABEE | cytosol | 4.1.3.38 | bin6.fa_assembly.RAST.CDS.987_mRNA and bin6.fa_assembly.RAST.CDS.987 | -
GTP 8,9-hydrolase | H2O + GTP => Formamidopyrimidine nucleoside triphosphate | cytosol | 3.5.4.16 | bin6.fa_assembly.RAST.CDS.989 | -
formamidopyrimidine nucleoside triphosphate amidohydrolase | H2O + Formamidopyrimidine nucleoside triphosphate <=> Formate + H+ + 2,5-Diaminopyrimidine nucleoside triphosphate | cytosol | 3.5.4.16 | bin6.fa_assembly.RAST.CDS.989 | -
2,5-Diaminopyrimidine nucleoside triphosphate mutase | 2,5-Diaminopyrimidine nucleoside triphosphate <=> 2,5-Diamino-6-(5'-triphosphoryl-3',4'-trihydroxy-2'-oxopentyl)- amino-4-oxopyrimidine | cytosol | 3.5.4.16 | bin6.fa_assembly.RAST.CDS.989 or (bin6.fa_assembly.RAST.CDS.78_mRNA and bin6.fa_assembly.RAST.CDS.520_mRNA and bin6.fa_assembly.RAST.CDS.520 and bin6.fa_assembly.RAST.CDS.515 and bin6.fa_assembly.RAST.CDS.78 and bin6.fa_assembly.RAST.CDS.515_mRNA) | -
2-Amino-4-hydroxy-6-(erythro-1,2,3-trihydroxypropyl) dihydropteridine triphosphate hydrolase | 2,5-Diamino-6-(5'-triphosphoryl-3',4'-trihydroxy-2'-oxopentyl)- amino-4-oxopyrimidine => H2O + 7,8-Dihydroneopterin 3'-triphosphate | cytosol | 3.5.4.16 | bin6.fa_assembly.RAST.CDS.989 or bin6.fa_assembly.RAST.CDS.445 | -
7,8-dihydroneopterin 3'-triphosphate acetaldehyde-lyase (6-carboxy-5,6,7,8-tetrahydropterin and triphosphate-forming) | H2O + 7,8-Dihydroneopterin 3'-triphosphate <=> H+ + Acetaldehyde + Triphosphate + 2-amino-4-oxo-3,4,5,6,7,8-hexahydropteridine-6-carboxylate | cytosol | 4.1.2.50 | bin6.fa_assembly.RAST.CDS.1680_mRNA and bin6.fa_assembly.RAST.CDS.1680 | -
6-carboxy-5,6,7,8-tetrahydropterin ammonia-lyase | H+ + 2-amino-4-oxo-3,4,5,6,7,8-hexahydropteridine-6-carboxylate => NH3 + 2-amino-4-oxo-4,7-dihydro-3H-pyrrolo[2,3-d]pyrimidine-5-carboxylate | cytosol | 4.3.99.3 | bin6.fa_assembly.RAST.CDS.1681_mRNA and bin6.fa_assembly.RAST.CDS.1681 | -
7-carboxy-7-carbaguanine:ammonia ligase (ADP-forming) | ATP + NH3 + 2-amino-4-oxo-4,7-dihydro-3H-pyrrolo[2,3-d]pyrimidine-5-carboxylate => H2O + ADP + Phosphate + H+ + 7-Cyano-7-deazaguanine | cytosol | 6.3.4.20 | bin6.fa_assembly.RAST.CDS.1682 and bin6.fa_assembly.RAST.CDS.1682_mRNA | -

Genes: bin6.fa_assembly.RAST.CDS.990, bin6.fa_assembly.RAST.CDS.990_mRNA, bin6.fa_assembly.RAST.CDS.992, bin6.fa_assembly.RAST.CDS.992_mRNA, bin6.fa_assembly.RAST.CDS.991, bin6.fa_assembly.RAST.CDS.991_mRNA, bin6.fa_assembly.RAST.CDS.989, bin6.fa_assembly.RAST.CDS.445, bin6.fa_assembly.RAST.CDS.78_mRNA, bin6.fa_assembly.RAST.CDS.520_mRNA, bin6.fa_assembly.RAST.CDS.520, bin6.fa_assembly.RAST.CDS.515, bin6.fa_assembly.RAST.CDS.78, bin6.fa_assembly.RAST.CDS.515_mRNA, bin6.fa_assembly.RAST.CDS.987_mRNA, bin6.fa_assembly.RAST.CDS.987, bin6.fa_assembly.RAST.CDS.986_mRNA, bin6.fa_assembly.RAST.CDS.985, bin6.fa_assembly.RAST.CDS.986, bin6.fa_assembly.RAST.CDS.985_mRNA, bin6.fa_assembly.RAST.CDS.593, bin6.fa_assembly.RAST.CDS.1682, bin6.fa_assembly.RAST.CDS.1682_mRNA, bin6.fa_assembly.RAST.CDS.1681_mRNA, bin6.fa_assembly.RAST.CDS.1681, bin6.fa_assembly.RAST.CDS.1680_mRNA, bin6.fa_assembly.RAST.CDS.1680